BO (cumbof/muODE): biotin-carboxyl carrier protein assembly
Organism: an organism or community that the file does not name
3 reactions and 2 genes.

reaction | equation | compartment | EC | gene rule | PMID
Acetyl-CoA carbon-dioxide ligase | Acetyl-CoA + carboxybiotin → Malonyl-CoA + BIOT | cytosol | 2.1.3.15 | - | -
biotin-carboxyl-carrier-protein:carbon-dioxide ligase (ADP-forming) | ATP + H2CO3 + Holo-[carboxylase] → H+ + ADP + Phosphate + Carboxybiotin-carboxyl-carrier protein | cytosol | 6.3.4.14 | CP012938_1_1466 or CP012938_1_1902 | -
Acetyl-CoA:carbon-dioxide ligase (ADP-forming) | Acetyl-CoA + Carboxybiotin-carboxyl-carrier protein → Malonyl-CoA + Holo-[carboxylase] | cytosol | 2.1.3.15 | - | -

Genes: CP012938_1_1466, CP012938_1_1902